# Cardiolipin Biosynthesis CL(20:3(11Z,14Z,17Z)/16:1(9Z)/18:2(9Z,12Z)/18:4(6Z,9Z,12Z,15Z)) (SMP0236267)

Organism: Homo sapiens
Category: Metabolite Pathway / Metabolic

## Reactions among these elements
1. Dihydroxyacetone phosphate + NADH => Glycerol 3-phosphate + NAD; catalyst: Glycerol-3-phosphate dehydrogenase [NAD(+)], cytoplasmic (GPD1)

## Proteins
Glycerol-3-phosphate dehydrogenase [NAD(+)], cytoplasmic (GPD1, P21695); 1-Acyl-sn-glycerol-3-phosphate acyltransferase epsilon (AGPAT5, Q9NUQ2); Phosphatidate cytidylyltransferase 2 (CDS2, O95674); CDP-diacylglycerol--glycerol-3-phosphate 3-phosphatidyltransferase, mitochondrial (PGS1, Q32NB8); Phosphatidylglycerophosphatase and protein-tyrosine phosphatase 1 (PTPMT1, Q8WUK0); Cardiolipin synthase (CRLS1, Q9UJA2); Glycerol-3-phosphate acyltransferase

## Genes in the diagram
GPAM

## Metabolites
Coenzyme A; Cytidine monophosphate; Cytidine triphosphate; Dihydroxyacetone phosphate; Eicosatrienoyl-CoA; Glycerol 3-phosphate; Hydrogen Ion; NAD; NADH; Palmitoleyl-CoA; PG(16:0/16:0); Phosphate; Pyrophosphate; Water

## Summary
Cardiolipin (CL) is an important component of the inner mitochondrial membrane where it constitutes about 20% of the total lipid composition. It is essential for the optimal function of numerous enzymes that are involved in mitochondrial energy metabolism (Wikipedia). Cardiolipin biosynthesis occurs mainly in the mitochondria, but there also exists an alternative synthesis route for CDP-diacylglycerol that takes place in the endoplasmic reticulum. This second route may supplement this pathway. All membrane-localized enzymes are coloured dark green in the image. First, dihydroxyacetone phosphate (or glycerone phosphate) from glycolysis is used by the cytosolic enzyme glycerol-3-phosphate dehydrogenase [NAD(+)] to synthesize sn-glycerol 3-phosphate. Second, the mitochondrial outer membrane enzyme glycerol-3-phosphate acyltransferase esterifies an acyl-group to the sn-1 position of sn-glycerol 3-phosphate to form 1-acyl-sn-glycerol 3-phosphate (lysophosphatidic acid or LPA). Third, the enzyme 1-acyl-sn-glycerol-3-phosphate acyltransferase converts LPA into phosphatidic acid (PA or 1,2-diacyl-sn-glycerol 3-phosphate) by esterifying an acyl-group to the sn-2 position of the glycerol backbone. PA is then transferred to the inner mitochondrial membrane to continue cardiolipin synthesis. Fourth, magnesium-dependent phosphatidate cytidylyltransferase catalyzes the conversion of PA into CDP-diacylglycerol. Fifth, CDP-diacylglycerol--glycerol-3-phosphate 3-phosphatidyltransferase synthesizes phosphatidylglycerophosphate (PGP). Sixth, phosphatidylglycerophosphatase and protein-tyrosine phosphatase dephosphorylates PGP to form phosphatidylglycerol (PG). Last, cardiolipin synthase catalyzes the synthesis of cardiolipin by transferring a phosphatidyl group from a second CDP-diacylglycerol to PG. It requires a divalent metal cation cofactor.

## References
PMID 16678169, PMID 21173190, PMID 22409430, PMID 18238778, PMID 16460752, PMID 24549054, PMID 7772607, PMID 14702039, PMID 17974005